Pyrimidine catabolism in Escherichia coli KTE94
Subsystem of AGORA2 Escherichia coli KTE94, a genome-scale metabolic model of Escherichia coli KTE94, version 2.01. It holds 16 reactions and 21 genes.

reaction | equation | compartment | EC | gene rule | PMID
2DOHMC5DPT: ATP:2-deoxy-5-hydroxymethylcytidine-5-diphosphate phosphotransferase | 2-Deoxy-5-hydroxymethylcytidine-5-diphosphate + ATP <-> 2-Deoxy-5-hydroxymethylcytidine-5-triphosphate + ADP | cytosol | - | WP_000963837.1 | -
CSND: Cytosine Deaminase | cytosine + H2O + H+ -> Ammonium + uracil | cytosol | 3.5.4.1 | WP_001298549.1 or WGW_RS21400 | -
PYNP2r: Pyrimidine-Nucleoside Phosphorylase (Uracil) | phosphate + Uridine <-> alpha-D-Ribose 1-phosphate + uracil | cytosol | 2.4.2.2, 2.4.2.3 | WP_000045178.1 or WGW_RS03520 | -
DCTPAH: dCTP aminohydrolase (dUMP-forming) | dCTP + 2 H2O -> dUMP + Ammonium + Diphosphate | cytosol | - | WP_000553553.1 or WGW_RS12500 | -
NTD1: 5-Nucleotidase (dUMP) | dUMP + H2O -> Deoxyuridine + phosphate | cytosol | 3.1.3.5, 3.1.3.89 | (WGW_RS02965 or WGW_RS02960 or WGW_RS02950 or WGW_RS20800) or WGW_RS09270 | -
DHPM1: Dihydropyrimidinase (5, 6-Dihydrouracil) | 5,6-dihydrouracil + H2O -> N-carbamoyl-beta-alaninate + H+ | cytosol | 3.5.2.2 | WGW_RS01780 | -
DHPM2: Dihydropyrimidinase (Dihydrothymine) | 5,6-dihydrothymine + H2O -> 3-Ureidoisobutyrate + H+ | cytosol | 3.5.2.2 | WGW_RS01780 | -
DUTPDP: DUTP Diphosphatase | dUTP + H2O -> dUMP + H+ + Diphosphate | cytosol | 3.6.1.-, 3.6.1.23, 3.6.1.9 | (WGW_RS04560 or WP_000976070.1) or (WP_000892317.1 or WGW_RS07515 or WP_001305111.1) | -
MCSNAH1r: 5-Methylcytosine aminohydrolase | 5-Methylcytosine + H2O + H+ -> Ammonium + Thymine | cytosol | 3.5.4.1 | WGW_RS21400 or WP_001298549.1 | -
TMDPP: Thymidine Phosphorylase | phosphate + Thymidine <-> 2-Deoxy-D-ribose 1-phosphate + Thymine | cytosol | 2.4.2.2, 2.4.2.4 | WP_001682547.1 or WGW_RS23220 | -
NTD2: 5-Nucleotidase (UMP) | H2O + UMP -> phosphate + Uridine | cytosol | 3.1.3.5 | WGW_RS20800 or WGW_RS02950 or WGW_RS02965 or WGW_RS02960 | -
NTD3: 5-Nucleotidase (dCMP) | dCMP + H2O -> Deoxycytidine + phosphate | cytosol | 3.1.3.5, 3.1.3.89 | WGW_RS20800 or WGW_RS02950 or WGW_RS02965 or WGW_RS02960 | -
DCYTD: Deoxycytidine Deaminase | Deoxycytidine + H2O + H+ -> Deoxyuridine + Ammonium | cytosol | 3.5.4.5 | (WP_000553553.1 or WGW_RS12500) or WGW_RS20390 | -
NTD4: 5-Nucleotidase (CMP) | CMP + H2O -> Cytidine + phosphate | cytosol | 3.1.3.5, 3.1.3.91 | WGW_RS02960 or WGW_RS02965 or WGW_RS20800 or WGW_RS02950 | -
CYTD: Cytidine Deaminase | Cytidine + H2O + H+ -> Ammonium + Uridine | cytosol | 3.5.4.5 | (WP_000553553.1 or WGW_RS12500) or WGW_RS20390 | -
NTD5: 5-Nucleotidase (dTMP) | dTMP + H2O -> phosphate + Thymidine | cytosol | 3.1.3.35, 3.1.3.5, 3.1.3.89 | WGW_RS02965 or WGW_RS02960 or WGW_RS20800 or WGW_RS02950 | -

Genes: WP_000963837.1, WP_001298549.1, WGW_RS21400, WP_000553553.1, WGW_RS12500, WGW_RS20390, WGW_RS01780, WGW_RS04560, WP_000976070.1, WP_000892317.1, WGW_RS07515, WP_001305111.1, WGW_RS02965, WGW_RS02960, WGW_RS02950, WGW_RS20800, WGW_RS09270, WP_000045178.1, WGW_RS03520, WP_001682547.1, WGW_RS23220